Heme synthesis in Escherichia coli STEC 94C
Subsystem of AGORA2 Escherichia coli STEC 94C, a genome-scale metabolic model of Escherichia coli STEC 94C, version 2.01. It holds 9 reactions and 8 genes.

1. Ferrochelatase, Cytosol (FCLTc)
   Fe2+ + Protoporphyrin -> 2 H+ + Protoheme  (cytosol)
   Genes: BC19_RS02550

2. Heme O synthase (HEMEOS), EC 2.5.1.-
   Farnesyl diphosphate + H2O + Protoheme -> Heme O + Diphosphate  (cytosol)
   Genes: BC19_RS02310

3. glutamate-1-semialdehyde aminotransferase (G1SAT), EC 5.4.3.8
   L-Glutamate 1-semialdehyde <-> 5-Amino-4-oxopentanoate  (cytosol)
   Genes: BC19_RS00875

4. Porphobilinogen Synthase (PPBNGS), EC 4.2.1.24
   2 5-Amino-4-oxopentanoate -> 2 H2O + H+ + Porphobilinogen  (cytosol)
   Genes: BC19_RS02005

5. Hydroxymethylbilane Synthase (HMBS), EC 2.5.1.61, 4.3.1.8
   H2O + 4 Porphobilinogen -> Hydroxymethylbilane + 4 Ammonium  (cytosol)
   Genes: BC19_RS22160

6. Uroporphyrinogen-Iii Synthase (UPP3S), EC 4.2.1.75
   Hydroxymethylbilane -> H2O + Uroporphyrinogen III  (cytosol)
   Genes: BC19_RS22155

7. Uroporphyrinogen Decarboxylase (Uroporphyrinogen Iii) (UPPDC1), EC 4.1.1.37
   4 H+ + Uroporphyrinogen III -> 4 CO2 + Coproporphyrinogen III  (cytosol)
   Genes: BC19_RS23255

8. Coproporphyrinogen Oxidase (O2 Required) (CPPPGO), EC 1.3.3.3
   Coproporphyrinogen III + 2 H+ + O2 -> 2 CO2 + 2 H2O + Protoporphyrinogen IX  (cytosol)
   Genes: BC19_RS14170

9. uroporphyrinogen decarboxylase (uroporphyrinogen I) (UPPDC2b), EC 4.1.1.37
   UroporphyrinogenI + 4 H+ -> 4 CO2 + Coproporphyrinogen I  (cytosol)
   Genes: BC19_RS23255

Genes: BC19_RS14170, BC19_RS02550, BC19_RS00875, BC19_RS02310, BC19_RS22160, BC19_RS02005, BC19_RS22155, BC19_RS23255